Path2Models BMID000000141193: Cysteine and methionine metabolism
Organism: Capnocytophaga ochracea (strain ATCC 27872 / DSM 7271 / JCM 12966 / VPI 2845)
29 reactions and 31 genes.
The model assigns no subsystems; reactions are grouped by the KEGG pathway of their KEGG reaction, so a group may be only a fragment of its pathway. Arrows are two-way because the pipeline did not curate directions.

1. L-serine hydro-lyase (adding homocysteine; L-cystathionine-forming) (MNXR1363_i), EC 4.2.1.22
   H2O + L-cystathionine dizwitterion ⇌ homocysteine zwitterion + L-serine  (intracellular)
   Genes: COCH_RS09200 or MetaCyc_GH5D_1871_MONOMER
   KEGG R01290

2. L-cystathionine L-homocysteine-lyase (deaminating; pyruvate-forming) (MNXR1361_i), EC 4.4.1.8
   H2O + L-cystathionine dizwitterion ⇌ homocysteine zwitterion + NH4(+) + pyruvate  (intracellular)
   Genes: COCH_RS00450 or COCH_RS08490 or MetaCyc_GH5D_1732_MONOMER
   KEGG R01286

3. 5-Methyltetrahydropteroyltri-L-glutamate:L-homocysteine S-methyltransferase (MNXR7613_i), EC 2.1.1.14
   homocysteine zwitterion + 5-methyltetrahydropteroyltri-L-glutamate(4-) ⇌ tetrahydropteroyltri-L-glutamate(4-) + L-methionine zwitterion  (intracellular)
   Genes: metE or MetaCyc_GH5D_1778_MONOMER
   KEGG R04405

4. ATP:L-methionine S-adenosyltransferase (MNXR3487_i), EC 2.5.1.6
   H2O + ATP + L-methionine zwitterion ⇌ diphosphate(3-) + S-adenosyl-L-methionine + phosphate  (intracellular)
   Genes: metK or MetaCyc_GH5D_278_MONOMER
   KEGG R00177

5. S-Adenosyl-L-methionine:DNA (cytosine-5-)-methyltransferase (MNXR59724_i), EC 2.1.1.37
   H(+) + a DNA 5-methylcytosine + S-adenosyl-L-homocysteine ⇌ DNA-Cytosines + S-adenosyl-L-methionine  (intracellular)
   Genes: dcm or COCH_RS04440 or MetaCyc_GH5D_841_MONOMER or MetaCyc_GH5D_903_MONOMER
   KEGG R04858

6. S-Adenosyl-L-methionine:L-homocysteine S-methyltransferase (MNXR2929_i), EC 2.1.1.-, 2.1.1.10
   H(+) + S-adenosyl-L-homocysteine + L-methionine zwitterion ⇌ homocysteine zwitterion + S-adenosyl-L-methionine  (intracellular)
   Genes: metE or MetaCyc_GH5D_1778_MONOMER
   KEGG R00650

7. S-(5-deoxy-D-ribos-5-yl)-L-homocysteine homocysteine-lyase [(4S)-4,5-dihydroxypentan-2,3-dione-forming] (MNXR4623_i), EC 4.4.1.21
   homocysteine zwitterion + (S)-4,5-dihydroxypentane-2,3-dione ⇌ S-(5-deoxy-D-ribos-5-yl)-L-homocysteine zwitterion  (intracellular)
   Genes: COCH_RS06115 or MetaCyc_GH5D_1245_MONOMER
   KEGG R01291

8. S-Adenosyl-L-homocysteine homocysteinylribohydrolase (MNXR579_i), EC 3.2.2.9
   adenine + S-(5-deoxy-D-ribos-5-yl)-L-homocysteine zwitterion ⇌ S-adenosyl-L-homocysteine + H2O  (intracellular)
   Genes: COCH_RS11055 or MetaCyc_GH5D_2251_MONOMER
   KEGG R00194

9. 5-Methyltetrahydrofolate:L-homocysteine S-methyltransferase (MNXR3495_i), EC 2.1.1.13, 2.1.1.14
   L-methionine zwitterion + (6S)-5,6,7,8-tetrahydrofolate ⇌ homocysteine zwitterion + 5-methyltetrahydrofolate(2-)  (intracellular)
   Genes: metE
   KEGG R00946

10. Trimethylaminoacetate:L-homosysteine S-methyltransferase (MNXR949_i), EC 2.1.1.5
   homocysteine zwitterion + betaine ⇌ N,N-dimethylglycine zwitterion + L-methionine zwitterion  (intracellular)
   Genes: metE
   KEGG R02821

11. L-Cystine L-Cysteine-lyase (deaminating) (MNXR1351_i), EC 4.4.1.1, 4.4.1.8
   H2O + L-cystine zwitterion ⇌ NH4(+) + pyruvate + 3-disulfanyl-L-alanine zwitterion  (intracellular)
   Genes: COCH_RS00450 or COCH_RS08490
   KEGG R02408

12. L-Cysteine hydrogen-sulfide-lyase (deaminating; pyruvate-forming) (MNXR32753_i), EC 4.1.99.1, 4.4.1.1, 4.4.1.8
   H2O + L-cysteine zwitterion ⇌ H(+) + NH4(+) + pyruvate + hydrogen sulfide  (intracellular)
   Genes: COCH_RS00450 or COCH_RS08490
   KEGG R00782

13. O3-acetyl-L-serine:hydrogen-sulfide 2-amino-2-carboxyethyltransferase (MNXR30965_i), EC 2.5.1.47, 2.5.1.49, 2.5.1.65, 4.2.99.8
   acetate + L-cysteine zwitterion ⇌ O-acetyl-L-serine zwitterion + hydrogen sulfide  (intracellular)
   Genes: cysK or MetaCyc_GH5D_1871_MONOMER
   KEGG R00897

14. acetyl-CoA:L-serine O-acetyltransferase (MNXR4808_i), EC 2.3.1.30
   CoA + O-acetyl-L-serine zwitterion ⇌ acetyl-CoA(4-) + L-serine  (intracellular)
   Genes: COCH_RS09160 or MetaCyc_GH5D_1870_MONOMER
   KEGG R00586

15. Acetyl-CoA:L-homoserine O-acetyltransferase (MNXR3046_i), EC 2.3.1.31
   CoA + O-acetyl-L-homoserine zwitterion ⇌ acetyl-CoA(4-) + L-homoserine zwitterion  (intracellular)
   Genes: COCH_RS02065
   KEGG R01776

16. L-Homoserine:NAD+ oxidoreductase (MNXR3044_i), EC 1.1.1.3
   H(+) + NADH(2-) + L-aspartate 4-semialdehyde ⇌ L-homoserine zwitterion + NAD(+)  (intracellular)
   Genes: thrA
   KEGG R01773

17. L-homoserine:NADP+ oxidoreductase (MNXR3045_i), EC 1.1.1.3
   H(+) + L-aspartate 4-semialdehyde + NADPH ⇌ L-homoserine zwitterion + NADP(+)  (intracellular)
   Genes: thrA or MetaCyc_GH5D_418_MONOMER
   KEGG R01775

18. L-Aspartate-4-semialdehyde:NADP+ oxidoreductase (phosphorylating) (MNXR832_i), EC 1.2.1.11
   H(+) + 4-phosphonato-L-aspartic acid(2-) + NADPH ⇌ L-aspartate 4-semialdehyde + NADP(+) + phosphate  (intracellular)
   Genes: COCH_RS09365 or MetaCyc_GH5D_1912_MONOMER
   KEGG R02291

19. L-Serine hydro-lyase (MNXR4815_i), EC 4.3.1.17
   2-aminoacrylic acid + H2O ⇌ L-serine  (intracellular)
   Genes: COCH_RS10670
   KEGG R00590

20. O3-Acetyl-L-serine acetate-lyase (adding hydrogen sulfide) (MNXR1354_i), EC 2.5.1.47, 2.5.1.48
   H(+) + S-sulfo-L-cysteine + acetate ⇌ trioxidosulfanidosulfate(1-) + O-acetyl-L-serine zwitterion  (intracellular)
   Genes: MetaCyc_GH5D_1871_MONOMER
   KEGG R03132

21. O-Succinyl-L-homoserine succinate-lyase (deaminating; 2-oxobutanoate-forming) (MNXR4845_i), EC 2.5.1.48, 4.2.99.9
   H(+) + H2O + O-succinyl-L-homoserinate(1-) ⇌ 2 H(+) + NH4(+) + 2-oxobutanoate + succinate(2-)  (intracellular)
   Genes: MetaCyc_GH5D_1732_MONOMER
   KEGG R00999

22. L-cystathionine cysteine-lyase (deaminating; 2-oxobutanoate-forming) (MNXR1358_i), EC 4.4.1.1
   H2O + L-cystathionine dizwitterion ⇌ NH4(+) + 2-oxobutanoate + L-cysteine zwitterion  (intracellular)
   Genes: MetaCyc_GH5D_1871_MONOMER
   KEGG R01001

23. L-cysteine:2-oxoglutarate aminotransferase (MNXR1357_i), EC 2.6.1.1
   2-oxoglutarate + L-cysteine zwitterion ⇌ 3-mercaptopyruvate + glutamate(1-)  (intracellular)
   Genes: COCH_RS08185 or COCH_RS10360
   KEGG R00896

24. L-Cysteine:2-oxoglutarate aminotransferase (MNXR30967_i), EC 2.6.1.1, 2.6.1.3
   2-oxoglutarate + L-cysteine zwitterion ⇌ 3-mercaptopyruvate + L-glutamate  (intracellular)
   Genes: COCH_RS08185 or COCH_RS10360
   KEGG R00895

25. L-cysteate:2-oxoglutarate aminotransferase (MNXR31786_i), EC 2.6.1.1
   2-oxoglutarate + L-cysteate(1-) ⇌ 3-sulfonatopyruvate(2-) + L-glutamate  (intracellular)
   Genes: COCH_RS08185 or COCH_RS10360 or MetaCyc_GH5D_1670_MONOMER
   KEGG R02433

26. 3-sulfino-L-alanine:2-oxoglutarate aminotransferase (MNXR54915_i), EC 2.6.1.-, 2.6.1.1
   2-oxoglutarate + 3-sulfino-L-alanine ⇌ 3-sulfinyl-pyruvate + L-glutamate  (intracellular)
   Genes: COCH_RS08185 or COCH_RS10360
   KEGG R02619

27. O-Succinyl-L-homoserine succinate-lyase (adding cysteine) (MNXR4843_i), EC 2.5.1.48, 4.2.99.9
   H(+) + succinate(2-) + L-cystathionine dizwitterion ⇌ L-cysteine zwitterion + O-succinyl-L-homoserinate(1-)  (intracellular)
   Genes: MetaCyc_GH5D_1732_MONOMER
   KEGG R03260

28. ATP:L-aspartate 4-phosphotransferase (MNXR861_i), EC 2.7.2.4
   ATP + L-aspartate(1-) ⇌ 4-phosphonato-L-aspartic acid(2-) + ADP  (intracellular)
   Genes: COCH_RS01430 or thrA or MetaCyc_GH5D_290_MONOMER
   KEGG R00480

29. Methylthioadenosine methylthioribohydrolase (MNXR55735_i), EC 3.2.2.16, 3.2.2.9
   adenine + 5-S-methyl-5-thio-alpha-D-ribofuranose ⇌ 5'-S-methyl-5'-thioadenosine + H2O  (intracellular)
   Genes: COCH_RS11055
   KEGG R01401